Valine, leucine and isoleucine degradation in Achromobacter xylosoxidans
Subsystem of Achromobacter xylosoxidans PCF1_G1417 (cristalzucsd/Achromobacter_xylosoxidans), a genome-scale metabolic model of Achromobacter xylosoxidans. It holds 3 reactions and 7 genes.
The model file names no subsystems; reactions are grouped by the subsystem or pathway that their identifiers have in BiGG, VMH, KEGG or MetaCyc, so a group may be only a fragment of its pathway.

reaction | equation | compartment | EC | gene rule | PMID
Methylcrotonoyl-CoA carboxylase | ATP + Bicarbonate + 3-Methylbut-2-enoyl-CoA -> H+ + ADP + Phosphate + 3-Methylglutaconyl-CoA | cytoplasm | 6.4.1.4 | fig|222.451.peg.1605 and fig|222.451.peg.1604 | -
Methylglutaconyl-CoA hydratase | H2O + 3-Methylglutaconyl-CoA <-> Hydroxymethylglutaryl CoA | cytoplasm | 4.2.1.18 | fig|222.451.peg.5288 or fig|222.451.peg.2937 | -
2-oxoisovalerate dehydrogenase (acylating; 4-methyl-2-oxopentaoate) | Nicotinamide adenine dinucleotide + 4-Methyl-2-oxopentanoate + Coenzyme A <-> Nicotinamide adenine dinucleotide - reduced + CO2 + Isovaleryl-CoA | cytoplasm | 1.2.1, 1.2.1.25 | fig|222.451.peg.5135 and fig|222.451.peg.5134 and fig|222.451.peg.5137 and fig|222.451.peg.5135 | -

Genes: fig|222.451.peg.1605, fig|222.451.peg.1604, fig|222.451.peg.5288, fig|222.451.peg.2937, fig|222.451.peg.5135, fig|222.451.peg.5134, fig|222.451.peg.5137